One subsystem of Model Exported from COBRA Toolbox (hongzhonglu/yeast_GEM_multi_omics_analysis), a genome-scale metabolic model of Saccharomyces cerevisiae S288C: 81 reactions and 3 genes.

reaction | equation | compartment | EC | gene rule | PMID
inositolphosphotransferase (PI (1-16:0, 2-16:1) MIPC-A (C24)) | mannosylinositol phosphorylceramide A (C24) + 1-phosphatidyl-1D-myo-inositol (1-16:0, 2-16:1) => inositol phosphomannosylinositol phosphoceramide A (C24) + diglyceride (1-16:0, 2-16:1) | cytoplasm | - | IPT1 | -
inositolphosphotransferase (PI (1-16:1, 2-16:1) MIPC-A (C24)) | mannosylinositol phosphorylceramide A (C24) + 1-phosphatidyl-1D-myo-inositol (1-16:1, 2-16:1) => inositol phosphomannosylinositol phosphoceramide A (C24) + diglyceride (1-16:1, 2-16:1) | cytoplasm | - | IPT1 | -
inositolphosphotransferase (PI (1-18:0, 2-16:1) MIPC-A (C24)) | mannosylinositol phosphorylceramide A (C24) + 1-phosphatidyl-1D-myo-inositol (1-18:0, 2-16:1) => inositol phosphomannosylinositol phosphoceramide A (C24) + diglyceride (1-18:0, 2-16:1) | cytoplasm | - | IPT1 | -
inositolphosphotransferase (PI (1-18:1, 2-16:1) MIPC-A (C24)) | mannosylinositol phosphorylceramide A (C24) + 1-phosphatidyl-1D-myo-inositol (1-18:1, 2-16:1) => inositol phosphomannosylinositol phosphoceramide A (C24) + diglyceride (1-18:1, 2-16:1) | cytoplasm | - | IPT1 | -
inositolphosphotransferase (PI (1-16:0, 2-18:1) MIPC-A (C24)) | mannosylinositol phosphorylceramide A (C24) + 1-phosphatidyl-1D-myo-inositol (1-16:0, 2-18:1) => inositol phosphomannosylinositol phosphoceramide A (C24) + diglyceride (1-16:0, 2-18:1) | cytoplasm | - | IPT1 | -
inositolphosphotransferase (PI (1-16:1, 2-18:1) MIPC-A (C24)) | mannosylinositol phosphorylceramide A (C24) + 1-phosphatidyl-1D-myo-inositol (1-16:1, 2-18:1) => inositol phosphomannosylinositol phosphoceramide A (C24) + diglyceride (1-16:1, 2-18:1) | cytoplasm | - | IPT1 | -
inositolphosphotransferase (PI (1-18:0, 2-18:1) MIPC-A (C24)) | mannosylinositol phosphorylceramide A (C24) + 1-phosphatidyl-1D-myo-inositol (1-18:0, 2-18:1) => inositol phosphomannosylinositol phosphoceramide A (C24) + diglyceride (1-18:0, 2-18:1) | cytoplasm | - | IPT1 | -
inositolphosphotransferase (PI (1-18:1, 2-18:1) MIPC-A (C24)) | mannosylinositol phosphorylceramide A (C24) + 1-phosphatidyl-1D-myo-inositol (1-18:1, 2-18:1) => inositol phosphomannosylinositol phosphoceramide A (C24) + diglyceride (1-18:1, 2-18:1) | cytoplasm | - | IPT1 | -
inositolphosphotransferase (PI (1-16:0, 2-16:1) MIPC-A (C26)) | mannosylinositol phosphorylceramide A (C26) + 1-phosphatidyl-1D-myo-inositol (1-16:0, 2-16:1) => inositol phosphomannosylinositol phosphoceramide A (C26) + diglyceride (1-16:0, 2-16:1) | cytoplasm | - | IPT1 | -
inositolphosphotransferase (PI (1-16:1, 2-16:1) MIPC-A (C26)) | mannosylinositol phosphorylceramide A (C26) + 1-phosphatidyl-1D-myo-inositol (1-16:1, 2-16:1) => inositol phosphomannosylinositol phosphoceramide A (C26) + diglyceride (1-16:1, 2-16:1) | cytoplasm | - | IPT1 | -
inositolphosphotransferase (PI (1-18:0, 2-16:1) MIPC-A (C26)) | mannosylinositol phosphorylceramide A (C26) + 1-phosphatidyl-1D-myo-inositol (1-18:0, 2-16:1) => inositol phosphomannosylinositol phosphoceramide A (C26) + diglyceride (1-18:0, 2-16:1) | cytoplasm | - | IPT1 | -
inositolphosphotransferase (PI (1-18:1, 2-16:1) MIPC-A (C26)) | mannosylinositol phosphorylceramide A (C26) + 1-phosphatidyl-1D-myo-inositol (1-18:1, 2-16:1) => inositol phosphomannosylinositol phosphoceramide A (C26) + diglyceride (1-18:1, 2-16:1) | cytoplasm | - | IPT1 | -
inositolphosphotransferase (PI (1-16:0, 2-18:1) MIPC-A (C26)) | mannosylinositol phosphorylceramide A (C26) + 1-phosphatidyl-1D-myo-inositol (1-16:0, 2-18:1) => inositol phosphomannosylinositol phosphoceramide A (C26) + diglyceride (1-16:0, 2-18:1) | cytoplasm | - | IPT1 | -
inositolphosphotransferase (PI (1-16:1, 2-18:1) MIPC-A (C26)) | mannosylinositol phosphorylceramide A (C26) + 1-phosphatidyl-1D-myo-inositol (1-16:1, 2-18:1) => inositol phosphomannosylinositol phosphoceramide A (C26) + diglyceride (1-16:1, 2-18:1) | cytoplasm | - | IPT1 | -
inositolphosphotransferase (PI (1-18:0, 2-18:1) MIPC-A (C26)) | mannosylinositol phosphorylceramide A (C26) + 1-phosphatidyl-1D-myo-inositol (1-18:0, 2-18:1) => inositol phosphomannosylinositol phosphoceramide A (C26) + diglyceride (1-18:0, 2-18:1) | cytoplasm | - | IPT1 | -
inositolphosphotransferase (PI (1-18:1, 2-18:1) MIPC-A (C26)) | mannosylinositol phosphorylceramide A (C26) + 1-phosphatidyl-1D-myo-inositol (1-18:1, 2-18:1) => inositol phosphomannosylinositol phosphoceramide A (C26) + diglyceride (1-18:1, 2-18:1) | cytoplasm | - | IPT1 | -
inositolphosphotransferase (PI (1-16:0, 2-16:1) MIPC-B' (C24)) | mannosylinositol phosphorylceramide B' (C24) + 1-phosphatidyl-1D-myo-inositol (1-16:0, 2-16:1) => inositol phosphomannosylinositol phosphoceramide B' (C24) + diglyceride (1-16:0, 2-16:1) | cytoplasm | - | IPT1 | -
inositolphosphotransferase (PI (1-16:1, 2-16:1) MIPC-B' (C24)) | mannosylinositol phosphorylceramide B' (C24) + 1-phosphatidyl-1D-myo-inositol (1-16:1, 2-16:1) => inositol phosphomannosylinositol phosphoceramide B' (C24) + diglyceride (1-16:1, 2-16:1) | cytoplasm | - | IPT1 | -
inositolphosphotransferase (PI (1-18:0, 2-16:1) MIPC-B' (C24)) | mannosylinositol phosphorylceramide B' (C24) + 1-phosphatidyl-1D-myo-inositol (1-18:0, 2-16:1) => inositol phosphomannosylinositol phosphoceramide B' (C24) + diglyceride (1-18:0, 2-16:1) | cytoplasm | - | IPT1 | -
inositolphosphotransferase (PI (1-18:1, 2-16:1) MIPC-B' (C24)) | mannosylinositol phosphorylceramide B' (C24) + 1-phosphatidyl-1D-myo-inositol (1-18:1, 2-16:1) => inositol phosphomannosylinositol phosphoceramide B' (C24) + diglyceride (1-18:1, 2-16:1) | cytoplasm | - | IPT1 | -
inositolphosphotransferase (PI (1-16:0, 2-18:1) MIPC-B' (C24)) | mannosylinositol phosphorylceramide B' (C24) + 1-phosphatidyl-1D-myo-inositol (1-16:0, 2-18:1) => inositol phosphomannosylinositol phosphoceramide B' (C24) + diglyceride (1-16:0, 2-18:1) | cytoplasm | - | IPT1 | -
inositolphosphotransferase (PI (1-16:1, 2-18:1) MIPC-B' (C24)) | mannosylinositol phosphorylceramide B' (C24) + 1-phosphatidyl-1D-myo-inositol (1-16:1, 2-18:1) => inositol phosphomannosylinositol phosphoceramide B' (C24) + diglyceride (1-16:1, 2-18:1) | cytoplasm | - | IPT1 | -
inositolphosphotransferase (PI (1-18:0, 2-18:1) MIPC-B' (C24)) | mannosylinositol phosphorylceramide B' (C24) + 1-phosphatidyl-1D-myo-inositol (1-18:0, 2-18:1) => inositol phosphomannosylinositol phosphoceramide B' (C24) + diglyceride (1-18:0, 2-18:1) | cytoplasm | - | IPT1 | -
inositolphosphotransferase (PI (1-18:1, 2-18:1) MIPC-B' (C24)) | mannosylinositol phosphorylceramide B' (C24) + 1-phosphatidyl-1D-myo-inositol (1-18:1, 2-18:1) => inositol phosphomannosylinositol phosphoceramide B' (C24) + diglyceride (1-18:1, 2-18:1) | cytoplasm | - | IPT1 | -
inositolphosphotransferase (PI (1-16:0, 2-16:1) MIPC-B' (C26)) | mannosylinositol phosphorylceramide B' (C26) + 1-phosphatidyl-1D-myo-inositol (1-16:0, 2-16:1) => inositol phosphomannosylinositol phosphoceramide B' (C26) + diglyceride (1-16:0, 2-16:1) | cytoplasm | - | IPT1 | -
inositolphosphotransferase (PI (1-16:1, 2-16:1) MIPC-B' (C26)) | mannosylinositol phosphorylceramide B' (C26) + 1-phosphatidyl-1D-myo-inositol (1-16:1, 2-16:1) => inositol phosphomannosylinositol phosphoceramide B' (C26) + diglyceride (1-16:1, 2-16:1) | cytoplasm | - | IPT1 | -
inositolphosphotransferase (PI (1-18:0, 2-16:1) MIPC-B' (C26)) | mannosylinositol phosphorylceramide B' (C26) + 1-phosphatidyl-1D-myo-inositol (1-18:0, 2-16:1) => inositol phosphomannosylinositol phosphoceramide B' (C26) + diglyceride (1-18:0, 2-16:1) | cytoplasm | - | IPT1 | -
inositolphosphotransferase (PI (1-18:1, 2-16:1) MIPC-B' (C26)) | mannosylinositol phosphorylceramide B' (C26) + 1-phosphatidyl-1D-myo-inositol (1-18:1, 2-16:1) => inositol phosphomannosylinositol phosphoceramide B' (C26) + diglyceride (1-18:1, 2-16:1) | cytoplasm | - | IPT1 | -
inositolphosphotransferase (PI (1-16:0, 2-18:1) MIPC-B' (C26)) | mannosylinositol phosphorylceramide B' (C26) + 1-phosphatidyl-1D-myo-inositol (1-16:0, 2-18:1) => inositol phosphomannosylinositol phosphoceramide B' (C26) + diglyceride (1-16:0, 2-18:1) | cytoplasm | - | IPT1 | -
inositolphosphotransferase (PI (1-16:1, 2-18:1) MIPC-B' (C26)) | mannosylinositol phosphorylceramide B' (C26) + 1-phosphatidyl-1D-myo-inositol (1-16:1, 2-18:1) => inositol phosphomannosylinositol phosphoceramide B' (C26) + diglyceride (1-16:1, 2-18:1) | cytoplasm | - | IPT1 | -
inositolphosphotransferase (PI (1-18:0, 2-18:1) MIPC-B' (C26)) | mannosylinositol phosphorylceramide B' (C26) + 1-phosphatidyl-1D-myo-inositol (1-18:0, 2-18:1) => inositol phosphomannosylinositol phosphoceramide B' (C26) + diglyceride (1-18:0, 2-18:1) | cytoplasm | - | IPT1 | -
inositolphosphotransferase (PI (1-18:1, 2-18:1) MIPC-B' (C26)) | mannosylinositol phosphorylceramide B' (C26) + 1-phosphatidyl-1D-myo-inositol (1-18:1, 2-18:1) => inositol phosphomannosylinositol phosphoceramide B' (C26) + diglyceride (1-18:1, 2-18:1) | cytoplasm | - | IPT1 | -
inositolphosphotransferase (PI (1-16:0, 2-16:1) MIPC-B (C24)) | mannosylinositol phosphorylceramide B (C24) + 1-phosphatidyl-1D-myo-inositol (1-16:0, 2-16:1) => inositol phosphomannosylinositol phosphoceramide B (C24) + diglyceride (1-16:0, 2-16:1) | cytoplasm | - | IPT1 | -
inositolphosphotransferase (PI (1-16:1, 2-16:1) MIPC-B (C24)) | mannosylinositol phosphorylceramide B (C24) + 1-phosphatidyl-1D-myo-inositol (1-16:1, 2-16:1) => inositol phosphomannosylinositol phosphoceramide B (C24) + diglyceride (1-16:1, 2-16:1) | cytoplasm | - | IPT1 | -
inositolphosphotransferase (PI (1-18:0, 2-16:1) MIPC-B (C24)) | mannosylinositol phosphorylceramide B (C24) + 1-phosphatidyl-1D-myo-inositol (1-18:0, 2-16:1) => inositol phosphomannosylinositol phosphoceramide B (C24) + diglyceride (1-18:0, 2-16:1) | cytoplasm | - | IPT1 | -
inositolphosphotransferase (PI (1-18:1, 2-16:1) MIPC-B (C24)) | mannosylinositol phosphorylceramide B (C24) + 1-phosphatidyl-1D-myo-inositol (1-18:1, 2-16:1) => inositol phosphomannosylinositol phosphoceramide B (C24) + diglyceride (1-18:1, 2-16:1) | cytoplasm | - | IPT1 | -
inositolphosphotransferase (PI (1-16:0, 2-18:1) MIPC-B (C24)) | mannosylinositol phosphorylceramide B (C24) + 1-phosphatidyl-1D-myo-inositol (1-16:0, 2-18:1) => inositol phosphomannosylinositol phosphoceramide B (C24) + diglyceride (1-16:0, 2-18:1) | cytoplasm | - | IPT1 | -
inositolphosphotransferase (PI (1-16:1, 2-18:1) MIPC-B (C24)) | mannosylinositol phosphorylceramide B (C24) + 1-phosphatidyl-1D-myo-inositol (1-16:1, 2-18:1) => inositol phosphomannosylinositol phosphoceramide B (C24) + diglyceride (1-16:1, 2-18:1) | cytoplasm | - | IPT1 | -
inositolphosphotransferase (PI (1-18:0, 2-18:1) MIPC-B (C24)) | mannosylinositol phosphorylceramide B (C24) + 1-phosphatidyl-1D-myo-inositol (1-18:0, 2-18:1) => inositol phosphomannosylinositol phosphoceramide B (C24) + diglyceride (1-18:0, 2-18:1) | cytoplasm | - | IPT1 | -
inositolphosphotransferase (PI (1-18:1, 2-18:1) MIPC-B (C24)) | mannosylinositol phosphorylceramide B (C24) + 1-phosphatidyl-1D-myo-inositol (1-18:1, 2-18:1) => inositol phosphomannosylinositol phosphoceramide B (C24) + diglyceride (1-18:1, 2-18:1) | cytoplasm | - | IPT1 | -
inositolphosphotransferase (PI (1-16:0, 2-16:1) MIPC-B (C26)) | mannosylinositol phosphorylceramide B (C26) + 1-phosphatidyl-1D-myo-inositol (1-16:0, 2-16:1) => inositol phosphomannosylinositol phosphoceramide B (C26) + diglyceride (1-16:0, 2-16:1) | cytoplasm | - | IPT1 | -
inositolphosphotransferase (PI (1-16:1, 2-16:1) MIPC-B (C26)) | mannosylinositol phosphorylceramide B (C26) + 1-phosphatidyl-1D-myo-inositol (1-16:1, 2-16:1) => inositol phosphomannosylinositol phosphoceramide B (C26) + diglyceride (1-16:1, 2-16:1) | cytoplasm | - | IPT1 | -
inositolphosphotransferase (PI (1-18:0, 2-16:1) MIPC-B (C26)) | mannosylinositol phosphorylceramide B (C26) + 1-phosphatidyl-1D-myo-inositol (1-18:0, 2-16:1) => inositol phosphomannosylinositol phosphoceramide B (C26) + diglyceride (1-18:0, 2-16:1) | cytoplasm | - | IPT1 | -
inositolphosphotransferase (PI (1-18:1, 2-16:1) MIPC-B (C26)) | mannosylinositol phosphorylceramide B (C26) + 1-phosphatidyl-1D-myo-inositol (1-18:1, 2-16:1) => inositol phosphomannosylinositol phosphoceramide B (C26) + diglyceride (1-18:1, 2-16:1) | cytoplasm | - | IPT1 | -
inositolphosphotransferase (PI (1-16:0, 2-18:1) MIPC-B (C26)) | mannosylinositol phosphorylceramide B (C26) + 1-phosphatidyl-1D-myo-inositol (1-16:0, 2-18:1) => inositol phosphomannosylinositol phosphoceramide B (C26) + diglyceride (1-16:0, 2-18:1) | cytoplasm | - | IPT1 | -
inositolphosphotransferase (PI (1-16:1, 2-18:1) MIPC-B (C26)) | mannosylinositol phosphorylceramide B (C26) + 1-phosphatidyl-1D-myo-inositol (1-16:1, 2-18:1) => inositol phosphomannosylinositol phosphoceramide B (C26) + diglyceride (1-16:1, 2-18:1) | cytoplasm | - | IPT1 | -
inositolphosphotransferase (PI (1-18:0, 2-18:1) MIPC-B (C26)) | mannosylinositol phosphorylceramide B (C26) + 1-phosphatidyl-1D-myo-inositol (1-18:0, 2-18:1) => inositol phosphomannosylinositol phosphoceramide B (C26) + diglyceride (1-18:0, 2-18:1) | cytoplasm | - | IPT1 | -
inositolphosphotransferase (PI (1-18:1, 2-18:1) MIPC-B (C26)) | mannosylinositol phosphorylceramide B (C26) + 1-phosphatidyl-1D-myo-inositol (1-18:1, 2-18:1) => inositol phosphomannosylinositol phosphoceramide B (C26) + diglyceride (1-18:1, 2-18:1) | cytoplasm | - | IPT1 | -
inositolphosphotransferase (PI (1-16:0, 2-16:1) MIPC-C (C24)) | mannosylinositol phosphorylceramide C (C24) + 1-phosphatidyl-1D-myo-inositol (1-16:0, 2-16:1) => inositol phosphomannosylinositol phosphoceramide C (C24) + diglyceride (1-16:0, 2-16:1) | cytoplasm | - | IPT1 | -
inositolphosphotransferase (PI (1-16:1, 2-16:1) MIPC-C (C24)) | mannosylinositol phosphorylceramide C (C24) + 1-phosphatidyl-1D-myo-inositol (1-16:1, 2-16:1) => inositol phosphomannosylinositol phosphoceramide C (C24) + diglyceride (1-16:1, 2-16:1) | cytoplasm | - | IPT1 | -
inositolphosphotransferase (PI (1-18:0, 2-16:1) MIPC-C (C24)) | mannosylinositol phosphorylceramide C (C24) + 1-phosphatidyl-1D-myo-inositol (1-18:0, 2-16:1) => inositol phosphomannosylinositol phosphoceramide C (C24) + diglyceride (1-18:0, 2-16:1) | cytoplasm | - | IPT1 | -
inositolphosphotransferase (PI (1-18:1, 2-16:1) MIPC-C (C24)) | mannosylinositol phosphorylceramide C (C24) + 1-phosphatidyl-1D-myo-inositol (1-18:1, 2-16:1) => inositol phosphomannosylinositol phosphoceramide C (C24) + diglyceride (1-18:1, 2-16:1) | cytoplasm | - | IPT1 | -
inositolphosphotransferase (PI (1-16:0, 2-18:1) MIPC-C (C24)) | mannosylinositol phosphorylceramide C (C24) + 1-phosphatidyl-1D-myo-inositol (1-16:0, 2-18:1) => inositol phosphomannosylinositol phosphoceramide C (C24) + diglyceride (1-16:0, 2-18:1) | cytoplasm | - | IPT1 | -
inositolphosphotransferase (PI (1-16:1, 2-18:1) MIPC-C (C24)) | mannosylinositol phosphorylceramide C (C24) + 1-phosphatidyl-1D-myo-inositol (1-16:1, 2-18:1) => inositol phosphomannosylinositol phosphoceramide C (C24) + diglyceride (1-16:1, 2-18:1) | cytoplasm | - | IPT1 | -
inositolphosphotransferase (PI (1-18:0, 2-18:1) MIPC-C (C24)) | mannosylinositol phosphorylceramide C (C24) + 1-phosphatidyl-1D-myo-inositol (1-18:0, 2-18:1) => inositol phosphomannosylinositol phosphoceramide C (C24) + diglyceride (1-18:0, 2-18:1) | cytoplasm | - | IPT1 | -
inositolphosphotransferase (PI (1-18:1, 2-18:1) MIPC-C (C24)) | mannosylinositol phosphorylceramide C (C24) + 1-phosphatidyl-1D-myo-inositol (1-18:1, 2-18:1) => inositol phosphomannosylinositol phosphoceramide C (C24) + diglyceride (1-18:1, 2-18:1) | cytoplasm | - | IPT1 | -
inositolphosphotransferase (PI (1-16:0, 2-16:1) MIPC-C (C26)) | mannosylinositol phosphorylceramide C (C26) + 1-phosphatidyl-1D-myo-inositol (1-16:0, 2-16:1) => inositol phosphomannosylinositol phosphoceramide C (C26) + diglyceride (1-16:0, 2-16:1) | cytoplasm | - | IPT1 | -
inositolphosphotransferase (PI (1-16:1, 2-16:1) MIPC-C (C26)) | mannosylinositol phosphorylceramide C (C26) + 1-phosphatidyl-1D-myo-inositol (1-16:1, 2-16:1) => inositol phosphomannosylinositol phosphoceramide C (C26) + diglyceride (1-16:1, 2-16:1) | cytoplasm | - | IPT1 | -
inositolphosphotransferase (PI (1-18:0, 2-16:1) MIPC-C (C26)) | mannosylinositol phosphorylceramide C (C26) + 1-phosphatidyl-1D-myo-inositol (1-18:0, 2-16:1) => inositol phosphomannosylinositol phosphoceramide C (C26) + diglyceride (1-18:0, 2-16:1) | cytoplasm | - | IPT1 | -
inositolphosphotransferase (PI (1-18:1, 2-16:1) MIPC-C (C26)) | mannosylinositol phosphorylceramide C (C26) + 1-phosphatidyl-1D-myo-inositol (1-18:1, 2-16:1) => inositol phosphomannosylinositol phosphoceramide C (C26) + diglyceride (1-18:1, 2-16:1) | cytoplasm | - | IPT1 | -
inositolphosphotransferase (PI (1-16:0, 2-18:1) MIPC-C (C26)) | mannosylinositol phosphorylceramide C (C26) + 1-phosphatidyl-1D-myo-inositol (1-16:0, 2-18:1) => inositol phosphomannosylinositol phosphoceramide C (C26) + diglyceride (1-16:0, 2-18:1) | cytoplasm | - | IPT1 | -
inositolphosphotransferase (PI (1-16:1, 2-18:1) MIPC-C (C26)) | mannosylinositol phosphorylceramide C (C26) + 1-phosphatidyl-1D-myo-inositol (1-16:1, 2-18:1) => inositol phosphomannosylinositol phosphoceramide C (C26) + diglyceride (1-16:1, 2-18:1) | cytoplasm | - | IPT1 | -
inositolphosphotransferase (PI (1-18:0, 2-18:1) MIPC-C (C26)) | mannosylinositol phosphorylceramide C (C26) + 1-phosphatidyl-1D-myo-inositol (1-18:0, 2-18:1) => inositol phosphomannosylinositol phosphoceramide C (C26) + diglyceride (1-18:0, 2-18:1) | cytoplasm | - | IPT1 | -
inositolphosphotransferase (PI (1-18:1, 2-18:1) MIPC-C (C26)) | mannosylinositol phosphorylceramide C (C26) + 1-phosphatidyl-1D-myo-inositol (1-18:1, 2-18:1) => inositol phosphomannosylinositol phosphoceramide C (C26) + diglyceride (1-18:1, 2-18:1) | cytoplasm | - | IPT1 | -
inositolphosphotransferase (PI (1-16:0, 2-16:1) MIPC-D (C24)) | mannosylinositol phosphorylceramide D (C24) + 1-phosphatidyl-1D-myo-inositol (1-16:0, 2-16:1) => inositol phosphomannosylinositol phosphoceramide D (C24) + diglyceride (1-16:0, 2-16:1) | cytoplasm | - | IPT1 | -
inositolphosphotransferase (PI (1-16:1, 2-16:1) MIPC-D (C24)) | mannosylinositol phosphorylceramide D (C24) + 1-phosphatidyl-1D-myo-inositol (1-16:1, 2-16:1) => inositol phosphomannosylinositol phosphoceramide D (C24) + diglyceride (1-16:1, 2-16:1) | cytoplasm | - | IPT1 | -
inositolphosphotransferase (PI (1-18:0, 2-16:1) MIPC-D (C24)) | mannosylinositol phosphorylceramide D (C24) + 1-phosphatidyl-1D-myo-inositol (1-18:0, 2-16:1) => inositol phosphomannosylinositol phosphoceramide D (C24) + diglyceride (1-18:0, 2-16:1) | cytoplasm | - | IPT1 | -
inositolphosphotransferase (PI (1-18:1, 2-16:1) MIPC-D (C24)) | mannosylinositol phosphorylceramide D (C24) + 1-phosphatidyl-1D-myo-inositol (1-18:1, 2-16:1) => inositol phosphomannosylinositol phosphoceramide D (C24) + diglyceride (1-18:1, 2-16:1) | cytoplasm | - | IPT1 | -
inositolphosphotransferase (PI (1-16:0, 2-18:1) MIPC-D (C24)) | mannosylinositol phosphorylceramide D (C24) + 1-phosphatidyl-1D-myo-inositol (1-16:0, 2-18:1) => inositol phosphomannosylinositol phosphoceramide D (C24) + diglyceride (1-16:0, 2-18:1) | cytoplasm | - | IPT1 | -
inositolphosphotransferase (PI (1-16:1, 2-18:1) MIPC-D (C24)) | mannosylinositol phosphorylceramide D (C24) + 1-phosphatidyl-1D-myo-inositol (1-16:1, 2-18:1) => inositol phosphomannosylinositol phosphoceramide D (C24) + diglyceride (1-16:1, 2-18:1) | cytoplasm | - | IPT1 | -
inositolphosphotransferase (PI (1-18:0, 2-18:1) MIPC-D (C24)) | mannosylinositol phosphorylceramide D (C24) + 1-phosphatidyl-1D-myo-inositol (1-18:0, 2-18:1) => inositol phosphomannosylinositol phosphoceramide D (C24) + diglyceride (1-18:0, 2-18:1) | cytoplasm | - | IPT1 | -
inositolphosphotransferase (PI (1-18:1, 2-18:1) MIPC-D (C24)) | mannosylinositol phosphorylceramide D (C24) + 1-phosphatidyl-1D-myo-inositol (1-18:1, 2-18:1) => inositol phosphomannosylinositol phosphoceramide D (C24) + diglyceride (1-18:1, 2-18:1) | cytoplasm | - | IPT1 | -
inositolphosphotransferase (PI (1-16:0, 2-16:1) MIPC-D (C26)) | mannosylinositol phosphorylceramide D (C26) + 1-phosphatidyl-1D-myo-inositol (1-16:0, 2-16:1) => inositol phosphomannosylinositol phosphoceramide D (C26) + diglyceride (1-16:0, 2-16:1) | cytoplasm | - | IPT1 | -
inositolphosphotransferase (PI (1-16:1, 2-16:1) MIPC-D (C26)) | mannosylinositol phosphorylceramide D (C26) + 1-phosphatidyl-1D-myo-inositol (1-16:1, 2-16:1) => inositol phosphomannosylinositol phosphoceramide D (C26) + diglyceride (1-16:1, 2-16:1) | cytoplasm | - | IPT1 | -
inositolphosphotransferase (PI (1-18:0, 2-16:1) MIPC-D (C26)) | mannosylinositol phosphorylceramide D (C26) + 1-phosphatidyl-1D-myo-inositol (1-18:0, 2-16:1) => inositol phosphomannosylinositol phosphoceramide D (C26) + diglyceride (1-18:0, 2-16:1) | cytoplasm | - | IPT1 | -
inositolphosphotransferase (PI (1-18:1, 2-16:1) MIPC-D (C26)) | mannosylinositol phosphorylceramide D (C26) + 1-phosphatidyl-1D-myo-inositol (1-18:1, 2-16:1) => inositol phosphomannosylinositol phosphoceramide D (C26) + diglyceride (1-18:1, 2-16:1) | cytoplasm | - | IPT1 | -
inositolphosphotransferase (PI (1-16:0, 2-18:1) MIPC-D (C26)) | mannosylinositol phosphorylceramide D (C26) + 1-phosphatidyl-1D-myo-inositol (1-16:0, 2-18:1) => inositol phosphomannosylinositol phosphoceramide D (C26) + diglyceride (1-16:0, 2-18:1) | cytoplasm | - | IPT1 | -
inositolphosphotransferase (PI (1-16:1, 2-18:1) MIPC-D (C26)) | mannosylinositol phosphorylceramide D (C26) + 1-phosphatidyl-1D-myo-inositol (1-16:1, 2-18:1) => inositol phosphomannosylinositol phosphoceramide D (C26) + diglyceride (1-16:1, 2-18:1) | cytoplasm | - | IPT1 | -
inositolphosphotransferase (PI (1-18:0, 2-18:1) MIPC-D (C26)) | mannosylinositol phosphorylceramide D (C26) + 1-phosphatidyl-1D-myo-inositol (1-18:0, 2-18:1) => inositol phosphomannosylinositol phosphoceramide D (C26) + diglyceride (1-18:0, 2-18:1) | cytoplasm | - | IPT1 | -
inositolphosphotransferase (PI (1-18:1, 2-18:1) MIPC-D (C26)) | mannosylinositol phosphorylceramide D (C26) + 1-phosphatidyl-1D-myo-inositol (1-18:1, 2-18:1) => inositol phosphomannosylinositol phosphoceramide D (C26) + diglyceride (1-18:1, 2-18:1) | cytoplasm | - | IPT1 | -
IPC synthase (PI (1-18:1, 2-18:1) ceramide-3 (C26)) | ceramide-3 (C26) + 1-phosphatidyl-1D-myo-inositol (1-18:1, 2-18:1) => inositol-P-ceramide C (C26) + diglyceride (1-18:1, 2-18:1) | cytoplasm | - | KEI1 and AUR1 | -

Subsystem: Sphingoglycolipid metabolism